Path2Models BMID000000142173: Glycerophospholipid metabolism
Organism: Riemerella anatipestifer RA-CH-2
7 reactions and 5 genes.
The model assigns no subsystems; reactions are grouped by the KEGG pathway of their KEGG reaction, so a group may be only a fragment of its pathway. Arrows are two-way because the pipeline did not curate directions.

1. CDP-diacylglycerol:L-serine 3-phosphatidyltransferase, EC 2.7.8.8
   H(+) + CMP + 3-sn-phosphatidyl-L-serine ⇌ a CDP-diacylglycerol + L-serine  (intracellular)
   Genes: G148_1071

2. CTP:phosphatidate cytidyltransferase, EC 2.7.7.41
   H(+) + diphosphate(3-) + a CDP-diacylglycerol ⇌ H(+) + a 1,2-diacylglycerol-3-phosphate + CTP(3-)  (intracellular)
   Genes: G148_0546

3. acyl-CoA:1-acyl-sn-glycerol-3-phosphate 2-O-acyltransferase, EC 2.3.1.51
   a 1,2-diacylglycerol-3-phosphate + CoA ⇌ 1-acyl-sn-glycerol 3-phosphate + acyl-CoA  (intracellular)
   Genes: G148_0089

4. L-1-phosphatidylethanolamine:L-serine phosphatidyltransferase, EC 2.7.8.29
   ethanolamine + 3-sn-phosphatidyl-L-serine ⇌ sn-glycero-3-phosphoethanolamine zwitterion + L-serine  (intracellular)
   Genes: G148_0547

5. Phsophatidyl-L-serine carboxy-lyase, EC 4.1.1.65
   H(+) + 3-sn-phosphatidyl-L-serine ⇌ CO(2) + sn-glycero-3-phosphoethanolamine zwitterion  (intracellular)
   Genes: G148_0547

6. sn-Glycerol-3-phosphate:NAD+ 2-oxidoreductase, EC 1.1.1.261, 1.1.1.8, 1.1.1.94
   H(+) + NADH(2-) + glycerone phosphate ⇌ sn-glycerol 3-phosphate(2-) + NAD(+)  (intracellular)
   Genes: G148_2003

7. sn-Glycerol-3-phosphate:NADP+ 2-oxidoreductase, EC 1.1.1.261, 1.1.1.94
   H(+) + NADPH + glycerone phosphate ⇌ NADP(+) + sn-glycerol 3-phosphate(2-)  (intracellular)
   Genes: G148_2003

Genes: G148_1071, G148_0089, G148_2003, G148_0546, G148_0547